Cardiolipin Biosynthesis CL(22:5(7Z,10Z,13Z,16Z,19Z)/16:0/20:4(5Z,8Z,11Z,14Z)/18:4(6Z,9Z,12Z,15Z)) (SMP0234132)

Organism: Homo sapiens
Category: Metabolite Pathway / Metabolic

Description:
Cardiolipin (CL) is an important component of the inner mitochondrial membrane where it constitutes about 20% of the total lipid composition. It is essential for the optimal function of numerous enzymes that are involved in mitochondrial energy metabolism (Wikipedia). Cardiolipin biosynthesis occurs mainly in the mitochondria, but there also exists an alternative synthesis route for CDP-diacylglycerol that takes place in the endoplasmic reticulum. This second route may supplement this pathway. All membrane-localized enzymes are coloured dark green in the image. First, dihydroxyacetone phosphate (or glycerone phosphate) from glycolysis is used by the cytosolic enzyme glycerol-3-phosphate dehydrogenase [NAD(+)] to synthesize sn-glycerol 3-phosphate. Second, the mitochondrial outer membrane enzyme glycerol-3-phosphate acyltransferase esterifies an acyl-group to the sn-1 position of sn-glycerol 3-phosphate to form 1-acyl-sn-glycerol 3-phosphate (lysophosphatidic acid or LPA). Third, the enzyme 1-acyl-sn-glycerol-3-phosphate acyltransferase converts LPA into phosphatidic acid (PA or 1,2-diacyl-sn-glycerol 3-phosphate) by esterifying an acyl-group to the sn-2 position of the glycerol backbone. PA is then transferred to the inner mitochondrial membrane to continue cardiolipin synthesis. Fourth, magnesium-dependent phosphatidate cytidylyltransferase catalyzes the conversion of PA into CDP-diacylglycerol. Fifth, CDP-diacylglycerol--glycerol-3-phosphate 3-phosphatidyltransferase synthesizes phosphatidylglycerophosphate (PGP). Sixth, phosphatidylglycerophosphatase and protein-tyrosine phosphatase dephosphorylates PGP to form phosphatidylglycerol (PG). Last, cardiolipin synthase catalyzes the synthesis of cardiolipin by transferring a phosphatidyl group from a second CDP-diacylglycerol to PG. It requires a divalent metal cation cofactor.

Reactions among these elements:
1. Cytidine triphosphate + PA(22:5(7Z,10Z,13Z,16Z,19Z)/16:0) => Pyrophosphate + CDP-DG(22:5(7Z,10Z,13Z,16Z,19Z)/16:0); catalysed by Phosphatidate cytidylyltransferase 2 (CDS2)
2. Dihydroxyacetone phosphate + NADH => Glycerol 3-phosphate + NAD; catalysed by Glycerol-3-phosphate dehydrogenase [NAD(+)], cytoplasmic (GPD1)
3. CDP-DG(22:5(7Z,10Z,13Z,16Z,19Z)/16:0) + Glycerol 3-phosphate => PGP(22:5(7Z,10Z,13Z,16Z,19Z)/16:0) + Cytidine monophosphate; catalysed by CDP-diacylglycerol--glycerol-3-phosphate 3-phosphatidyltransferase, mitochondrial (PGS1)
4. Clupanodonoyl-CoA + Glycerol 3-phosphate => Coenzyme A + LysoPA(22:5(7Z,10Z,13Z,16Z,19Z)/0:0); catalysed by Glycerol-3-phosphate acyltransferase (GPAM)

Proteins:
Glycerol-3-phosphate dehydrogenase [NAD(+)], cytoplasmic (GPD1, P21695); 1-Acyl-sn-glycerol-3-phosphate acyltransferase epsilon (AGPAT5, Q9NUQ2); Phosphatidate cytidylyltransferase 2 (CDS2, O95674); CDP-diacylglycerol--glycerol-3-phosphate 3-phosphatidyltransferase, mitochondrial (PGS1, Q32NB8); Phosphatidylglycerophosphatase and protein-tyrosine phosphatase 1 (PTPMT1, Q8WUK0); Cardiolipin synthase (CRLS1, Q9UJA2); Glycerol-3-phosphate acyltransferase

Genes in the diagram:
GPAM

Metabolites:
CDP-DG(22:5(7Z,10Z,13Z,16Z,19Z)/16:0); Clupanodonoyl-CoA; Coenzyme A; Cytidine monophosphate; Cytidine triphosphate; Dihydroxyacetone phosphate; Glycerol 3-phosphate; Hydrogen Ion; LysoPA(22:5(7Z,10Z,13Z,16Z,19Z)/0:0); NAD; NADH; PA(22:5(7Z,10Z,13Z,16Z,19Z)/16:0); PG(16:0/16:0); PGP(22:5(7Z,10Z,13Z,16Z,19Z)/16:0); Phosphate; Pyrophosphate; Water

References:
PMID 16678169, PMID 21173190, PMID 22409430, PMID 16460752, PMID 24549054, PMID 7772607, PMID 14702039, PMID 17974005